GCF_000016525.1-checkpoint (canc1993/cheshire-gapfilling): Glycine and Serine Metabolism
Organism: an organism or community that the file does not name
5 reactions and 4 genes.
The model file names no subsystems; reactions are grouped by the subsystem or pathway that their identifiers have in BiGG, VMH, KEGG or MetaCyc, so a group may be only a fragment of its pathway.

- L-Alanine + Glyoxylate <=> Glycine + Pyruvate in the cytosol. Alanine glyoxylate aminotransferase  irreversible (EC 2.6.1.44), encoded by WP_011954038.1.
- L-Serine + 5,6,7,8-Tetrahydrofolate <=> Glycine + H2O + 5,10-Methylenetetrahydrofolate in the cytosol. Glycine hydroxymethyltransferase, reversible (EC 2.1.2.1), encoded by WP_004036282.1.
- 3-Phospho-D-glycerate + NAD+ => 3-Phosphohydroxypyruvate + H+ + NADH in the cytosol. Phosphoglycerate dehydrogenase (EC 1.1.1.95), encoded by WP_011953898.1.
- 3-Phosphohydroxypyruvate + L-Glutamate => 2-Oxoglutarate + O-Phospho-L-serine in the cytosol. Phosphoserine transaminase (EC 2.6.1.52), encoded by WP_011954038.1.
- H2O + O-Phospho-L-serine => Phosphate + L-Serine in the cytosol. Phosphoserine phosphatase (L-serine) (EC 3.1.3.3), encoded by WP_011954064.1.